Ethylbenzene degradation in Chlorobium chlorochromatii (strain CaD3)
Subsystem of Path2Models BMID000000141417, a genome-scale metabolic model of Chlorobium chlorochromatii (strain CaD3). It holds 1 reaction and 1 gene.
The model assigns no subsystems; reactions are grouped by the KEGG pathway of their KEGG reaction, so a group may be only a fragment of its pathway. Arrows are two-way because the pipeline did not curate directions.

- H(+) + NADH(2-) + ethylbenzene + dioxygen ⇌ cis-1,2-dihydro-3-ethylcatechol + NAD(+) in the intracellular. R05440 (EC 1.14.12.-), encoded by Cag_1567.